iCS1224 (CarolinSchulte/Rlv3481-lifestyles): Benzoate degradation
Organism: an organism or community that the file does not name
7 reactions and 9 genes.
The model file names no subsystems; reactions are grouped by the subsystem or pathway that their identifiers have in BiGG, VMH, KEGG or MetaCyc, so a group may be only a fragment of its pathway.

1. (S)-3-Hydroxybutanoyl-CoA:NADP+ oxidoreductase (rxn01452), EC 1.1.1.157
   NADPH + H+ + Acetoacetyl-CoA → NADP + (S)-3-Hydroxybutyryl-CoA  (cytosol_0)
   Genes: RL_RS22285

2. 4-hydroxybenzoate hydroxylase (rxn00962), EC 1.14.13.2
   NADPH + O2 + H+ + 4-Hydroxybenzoate → H2O + NADP + Protocatechuate  (cytosol_0)
   Genes: RL_RS20155

3. protocatechuate 3,4-oxidoreductase (rxn01192), EC 1.13.11.3
   O2 + Protocatechuate → 2 H+ + 3-Carboxy-cis,cis-muconate  (cytosol_0)
   Genes: RL_RS30190 and RL_RS30195

4. 2-Carboxy-2,5-dihydro-5-oxofuran-2-acetate lyase (decyclizing) (rxn02369), EC 5.5.1.2
   4-Carboxymuconolactone ⇌ H+ + 3-Carboxy-cis,cis-muconate  (cytosol_0)
   Genes: RL_RS30185

5. 4-Carboxymuconolactone carboxy-lyase (rxn02483), EC 4.1.1.44
   H+ + 4-Carboxymuconolactone → CO2 + 3-oxoadipate-enol-lactone  (cytosol_0)
   Genes: RL_RS30200

6. 4-Carboxymethylbut-3-en-4-olide enol-lactonohydrolase (rxn02144), EC 3.1.1.24
   H2O + 3-oxoadipate-enol-lactone → H+ + 3-Oxoadipate  (cytosol_0)
   Genes: RL_RS30205

7. Succinyl-CoA:3-oxoadipate CoA-transferase (rxn02143), EC 2.8.3.6
   Succinyl-CoA + 3-Oxoadipate → Succinate + 3-Oxoadipyl-CoA  (cytosol_0)
   Genes: RL_RS31205 and RL_RS31210

Genes: RL_RS22285, RL_RS20155, RL_RS30190, RL_RS30195, RL_RS31205, RL_RS31210, RL_RS30205, RL_RS30185, RL_RS30200